CAG-269_sp904384245 (ParkinsonLab/Chicken_microbiome): 4-nitrophenol degradation II
Organism: an organism or community that the file does not name
3 reactions and 1 gene.

1. 3-oxoadipate:NAD+ oxidoreductase, EC 1.3.1.32
   H+ + NADH + Maleylacetate → NAD + 3-Oxoadipate  (cytosol)
   Genes: k141_343_1_1158
   KEGG R02988; MetaNetX MNXR107871

2. 3-oxoadipate:NADP+ oxidoreductase, EC 1.3.1.32
   H+ + NADPH + Maleylacetate → NADP + 3-Oxoadipate  (cytosol)
   Genes: k141_343_1_1158
   KEGG R02989; MetaNetX MNXR107872

3. maleylacetate reductase, EC 1.3.1.32
   H+ + NADH + 5-Methylmaleylacetate → NAD + 2-Methyl-3-oxoadipate  (cytosol)
   Genes: k141_343_1_1158